1384484.3 (emmamglass/ProbioticsAndWomensHealth): Sulfur metabolism
Organism: Adlercreutzia equolifaciens DSM 19450
6 reactions and 50 genes.
The model file names no subsystems; reactions are grouped by the subsystem or pathway that their identifiers have in BiGG, VMH, KEGG or MetaCyc, so a group may be only a fragment of its pathway.
Gene identifiers with a prefix, such as ddh:Desde_1873, appear to be sequence matches in KEGG and can belong to other species.

1. dimethyl sulfide:menaquinone oxidoreductase, EC 1.8.5.3
   Methyl sulfide + H2O + mql7 <-> DMSO + Menaquinol  (cytosol)
   Genes: ddh:Desde_1873 or dor:Desor_3138 or lpil:LIP_0374 or halq:Hrr1229_017710 or ebf:D782_2232 or aeq:AEQU_0194 or hlc:CHINAEXTREME00285 or sene:IA1_12635 or hmu:Hmuk_3264 or eyy:EGYY_10110 or vaf:D1115_21320 or npl:FGF80_14855 or ccv:CCV52592_2107 or cua:CU7111_0812 or csz:CSSP291_09155 or eyy:EGYY_23470 or aeq:AEQU_0195 or hsn:DV733_12500 or hab:SG26_16945 or aeq:AEQU_1213 or mmk:MU9_1150 or ddh:Desde_1874 or vsh:BSZ05_00315 or kva:Kvar_3448 or vcc:FAZ90_05990 or aeq:AEQU_1212 or halh:HTSR_0517 or aeq:AEQU_0349 or aeq:AEQU_0197 or kmi:VW41_07160 or gpa:GPA_11580 or hhsr:HSR6_0501 or bto:WQG_10790 or aeq:AEQU_2165 or aeq:AEQU_0598 or hale:G3A49_07265 or hlc:CHINAEXTREME20680 or hme:HFX_2207 or lpv:HYN51_07040 or aeq:AEQU_0845 or cut:CUTER_00970

2. alkanesulfonate, reduced-FMN:oxygen oxidoreductase, EC 1.14.14.5
   Alkanesulfonate + FMNH2 + O2 <-> FMN + RCHO + H2O + Sulfite  (cytosol)
   Genes: lwi:UE46_14345 or apre:CNX65_01055

3. Sulfite:ferricytochrome-c oxidoreductase, EC 1.8.2.1
   Sulfite + 2 Cytochrome c3+ + H2O <-> Sulfate + 2 Cytochrome c2+ + 3 H+  (cytosol)
   Genes: kqi:F1D05_28535 or aka:TKWG_16985 or pspu:NA29_03510 or rmn:TK49_01925 or miv:C4E04_02845

4. Sulfite oxidase, EC 1.8.3.1
   H2O + O2 + Sulfite -> H2O2 + Sulfate + H+  (cytosol)
   Genes: mad:HP15_3125

5. 3'-Phospho-5'-Adenylyl Sulfate 3'-Phosphohydrolase, EC 3.1.3.7
   H2O + 3-phosphoadenylylsulfate -> Phosphate + APS  (cytosol)
   Genes: aeq:AEQU_0967

6. L-Homocysteine Hydrogen-Sulfide-Lyase (Deaminating; 2-Oxobutanoate-Forming), EC 4.4.1.2
   H2O + Homocysteine -> NH3 + H+ + 2-Oxobutyrate + H2S  (cytosol)

Genes: kqi:F1D05_28535, aka:TKWG_16985, pspu:NA29_03510, rmn:TK49_01925, miv:C4E04_02845, ddh:Desde_1873, dor:Desor_3138, lpil:LIP_0374, halq:Hrr1229_017710, ebf:D782_2232, aeq:AEQU_0194, hlc:CHINAEXTREME00285, sene:IA1_12635, hmu:Hmuk_3264, eyy:EGYY_10110, vaf:D1115_21320, npl:FGF80_14855, ccv:CCV52592_2107, cua:CU7111_0812, csz:CSSP291_09155, eyy:EGYY_23470, aeq:AEQU_0195, hsn:DV733_12500, hab:SG26_16945, aeq:AEQU_1213, mmk:MU9_1150, ddh:Desde_1874, vsh:BSZ05_00315, kva:Kvar_3448, vcc:FAZ90_05990, aeq:AEQU_1212, halh:HTSR_0517, aeq:AEQU_0349, aeq:AEQU_0197, kmi:VW41_07160, gpa:GPA_11580, hhsr:HSR6_0501, bto:WQG_10790, aeq:AEQU_2165, aeq:AEQU_0598, hale:G3A49_07265, hlc:CHINAEXTREME20680, hme:HFX_2207, lpv:HYN51_07040, aeq:AEQU_0845, cut:CUTER_00970, lwi:UE46_14345, apre:CNX65_01055, mad:HP15_3125, aeq:AEQU_0967